One subsystem of 1735.14 (emmamglass/ProbioticsAndWomensHealth), a genome-scale metabolic model of Holdemanella biformis: 9 reactions and 13 genes.
The model file names no subsystems; reactions are grouped by the subsystem or pathway that their identifiers have in BiGG, VMH, KEGG or MetaCyc, so a group may be only a fragment of its pathway.
Identifiers like erb:A4V01_02140 are KEGG genes, often of other species, which seem to stand in for this genome's matching genes.

1. Hydroxyethylthiazole Kinase, EC 2.7.1.50
   4-Methyl-5--2-hydroxyethyl-thiazole + ATP ⇌ ADP + H+ + 4-Methyl-5--2-phosphoethyl-thiazole  (cytosol)
   Genes: erb:A4V01_02140 or bmet:BMMGA3_07545

2. Tmp-Ppase, EC 2.5.1.3
   4-Methyl-5--2-phosphoethyl-thiazole + 4-Amino-2-methyl-5-diphosphomethylpyrimidine + H+ ⇌ Thiamine phosphate + PPi  (cytosol)
   Genes: ciu:G4D55_00455

3. Rxnqt-4191.D, EC 3.1.3.-, 3.1.3.100, 3.1.3.2
   H2O + Thiamine phosphate → Phosphate + H+ + Thiamin  (cytosol)
   Genes: fro:AALO17_13180 or wma:WM2015_1539 or jpo:G7058_02130 or awo:Awo_c07020 or psuu:Psuf_007680

4. Thiamine Pyrophosphokinase, EC 2.7.6.2
   Thiamin + ATP ⇌ TPP + AMP + H+  (cytosol)
   Genes: erb:A4V01_08940

5. Thiamin Diphosphate Phosphohydrolase, EC 3.6.1.15
   H2O + TPP ⇌ Phosphate + H+ + Thiamine phosphate  (cytosol)
   Genes: fro:AALO17_13180 or wma:WM2015_1539 or jpo:G7058_02130 or psuu:Psuf_007680

6. ATP:thiamine phosphotransferase, EC 2.7.1.89
   ADP + Thiamine phosphate → ATP + Thiamin  (cytosol)
   Genes: part:PARC_a3252

7. 1-Deoxy-D-Xylulose-5-Phosphate Synthase, EC 2.2.1.7
   Pyruvate + H+ + Glyceraldehyde3-phosphate → 1-deoxy-D-xylulose5-phosphate + CO2  (cytosol)
   Genes: aarg:Aargi30884_05310 or csr:Cspa_c17940

8. Hydroxymethylpyrimidine Kinase (Phosphorylating), EC 2.7.1.49
   Toxopyrimidine + ATP ⇌ ADP + H+ + 4-Amino-5-phosphomethyl-2-methylpyrimidine  (cytosol)
   Genes: ruj:E5Z56_08060

9. Hydroxymethylpyrimidine Phosphokinase, EC 2.7.4.7
   4-Amino-5-phosphomethyl-2-methylpyrimidine + ATP ⇌ ADP + 4-Amino-2-methyl-5-diphosphomethylpyrimidine  (cytosol)
   Genes: ruj:E5Z56_08060

Genes: ciu:G4D55_00455, erb:A4V01_08940, erb:A4V01_02140, bmet:BMMGA3_07545, fro:AALO17_13180, wma:WM2015_1539, jpo:G7058_02130, awo:Awo_c07020, psuu:Psuf_007680, part:PARC_a3252, aarg:Aargi30884_05310, csr:Cspa_c17940, ruj:E5Z56_08060

Subsystem: Thiamine metabolism